One subsystem of GCF_916862475 (apachecolab/GEM-Generation-Pipeline), a genome-scale metabolic model of an organism or community that the file does not name: 6 reactions and 9 genes.
The model file names no subsystems; reactions are grouped by the subsystem or pathway that their identifiers have in BiGG, VMH, KEGG or MetaCyc, so a group may be only a fragment of its pathway.

reaction | equation | compartment | EC | gene rule | PMID
4 hydroxybenzoate NADPHoxygen oxidoreductase  3 hydroxylating | 4-Hydroxybenzoate + H+ + NADPH + O2 → 3,4-Dihydroxybenzoate + H2O + NADP+ | cytosol | 1.14.13.2, 1.14.13.33 | WP_228941250.1 | -
Protocatechuate 3 4 dioxygenase | 3,4-Dihydroxybenzoate + O2 → Cis,cis-Butadiene-1,2,4-tricarboxylate + 2 H+ | cytosol | 1.13.11.3 | WP_228941264.1 and WP_228941265.1 | -
3 carboxy cis cis muconate cycloisomerase | Cis,cis-Butadiene-1,2,4-tricarboxylate + H+ → 4-Carboxymuconolactone | cytosol | 5.5.1.2 | WP_228941263.1 | -
4-CARBOXYMUCONOLACTONE-DECARBOXYLASE-RXN | 4-Carboxymuconolactone + H+ → 5-Oxo-4,5-dihydrofuran-2-acetate + CO2 | cytosol | 4.1.1.44 | WP_228941262.1 | -
3-oxoadipate enol-lactone hydrolase | 5-Oxo-4,5-dihydrofuran-2-acetate + H2O → 3-Oxoadipate + H+ | cytosol | 3.1.1.24 | WP_056863775.1 or WP_228941727.1 | -
3-oxoadipate CoA-transferase | 3-Oxoadipate + Succinyl-CoA → 3-Oxoadipyl-CoA + Succinate | cytosol | 2.8.3.6 | WP_228941254.1 and WP_228941255.1 | -

Genes: WP_228941254.1, WP_228941255.1, WP_228941262.1, WP_228941250.1, WP_228941263.1, WP_056863775.1, WP_228941727.1, WP_228941264.1, WP_228941265.1

Subsystem: Aromatic Compounds Degradation, B Ketoadipate pathway